178339.10 (emmamglass/ProbioticsAndWomensHealth): Nicotinate and nicotinamide metabolism
Organism: Pauljensenia hongkongensis
12 reactions and 16 genes.
The model file names no subsystems; reactions are grouped by the subsystem or pathway that their identifiers have in BiGG, VMH, KEGG or MetaCyc, so a group may be only a fragment of its pathway.
The model names genes by KEGG entries, such as soo:FBF35_06310. These are probably homologs, not this organism's own genes.

1. Atp:Nicotinamide-Nucleotide Adenylyltransferase, Nucleus (rxn35311_c), EC 2.7.7.1, 2.7.7.18
   ATP + Nicotinamide ribonucleotide <=> NAD + PPi  (cytosol)
   Genes: soo:FBF35_06310 or cari:FNU76_03130 or mul:MUL_3692

2. Nicotinamide ribonucleotide phosphohydrolase (rxn30860_c), EC 3.1.3.5
   H2O + Nicotinamide ribonucleotide <=> Phosphate + N-Ribosylnicotinamide  (cytosol)
   Genes: soo:FBF35_08400 or lxl:KDY119_03141

3. N-Ribosylnicotinamide:orthophosphate ribosyltransferase (rxn01646_c), EC 2.4.2.1
   N-Ribosylnicotinamide + Phosphate <=> Nicotinamide + H+ + Ribose 1-phosphate  (cytosol)
   Genes: soo:FBF35_03755 or ols:Olsu_1422 or air:NCTC12972_01242

4. Nicotinate D-ribonucleoside:orthophosphate ribosyltransferase (rxn01647_c), EC 2.4.2.1
   Nicotinate D-ribonucleoside + Phosphate <=> Niacin + H+ + Ribose 1-phosphate  (cytosol)
   Genes: soo:FBF35_03755 or ols:Olsu_1422 or air:NCTC12972_01242

5. Nicotinate Phosphoribosyltransferase (rxn31946_c), EC 2.4.2.11
   PPi + Nicotinate ribonucleotide <=> PRPP + Niacin  (cytosol)
   Genes: aaxa:NCTC10138_01451

6. N-ribosylnicotinamide ribohydrolase (rxn15165_c), EC 3.2.2.-, 3.2.2.1
   H2O + N-Ribosylnicotinamide => H+ + Nicotinamide + beta-D-Ribofuranose  (cytosol)
   Genes: paus:NCTC13651_02684 or cen:LH86_04505

7. Nicotinamide-D-ribonucleotide amidohydrolase (rxn01669_c), EC 3.5.1.42
   H2O + Nicotinamide ribonucleotide <=> NH3 + Nicotinate ribonucleotide  (cytosol)
   Genes: amy:ADJ76_01960

8. Atp:Nicotinamide-Nucleotide Adenylyltransferase, Nucleus (rxn35310_c), EC 2.7.7.1, 2.7.7.18
   Nicotinate ribonucleotide + ATP => Deamido-NAD + PPi  (cytosol)
   Genes: soo:FBF35_06310 or cari:FNU76_03130 or mul:MUL_3692

9. Nad(+) Synthase (Glutamine-Hydrolysing) (rxn33083_c), EC 6.3.5.1
   H2O + ATP + L-Glutamine + Deamido-NAD => NAD + PPi + AMP + L-Glutamate + 2 H+  (cytosol)
   Genes: soo:FBF35_08325

10. Nicotinate D-ribonucleotide phosphohydrolase (rxn02400_c), EC 3.1.3.5
   H2O + Nicotinate ribonucleotide => Phosphate + Nicotinate D-ribonucleoside  (cytosol)
   Genes: soo:FBF35_08400 or lxl:KDY119_03141

11. Rxnbwi-19.X (rxn38696_c), EC 2.7.1.23
   ATP + NAD <=> NADP + ADP + H+  (cytosol)
   Genes: ccx:COCOR_00669 or soo:FBF35_04945

12. N-Formylmaleamic Acid Amidohydrolase (rxn12748_c), EC 3.5.1.106
   N-Formyl maleamic acid + H2O <=> Maleamate + Formate + H+  (cytosol)
   Genes: xyl:ET495_14660